One subsystem of Lactobacillus kitasatonis DSM 16761 = JCM 1039 (Tjmoutinho/Lactobacillus), a genome-scale metabolic model of Lactobacillus kitasatonis DSM 16761 = JCM 1039: 6 reactions and 5 genes.
The model file names no subsystems; reactions are grouped by the subsystem or pathway that their identifiers have in BiGG, VMH, KEGG or MetaCyc, so a group may be only a fragment of its pathway.

1. ATP:thiamine diphosphotransferase, EC 2.7.6.2
   ATP + Thiamin <=> AMP + TPP + H+  (cytosol)
   Genes: 1423767_._3_._peg_._1265

2. ATP:thiamin-phosphate phosphotransferase, EC 2.7.4.16
   ATP + H+ + Thiamine phosphate <=> ADP + TPP  (cytosol)
   Genes: 1423767_._3_._peg_._1486

3. Thiamin hydrolase, EC 3.5.99.2
   H2O + Thiamin => H+ + Toxopyrimidine + 4-Methyl-5--2-hydroxyethyl-thiazole  (cytosol)
   Genes: 1423767_._3_._peg_._671

4. ATP:4-amino-5-hydroxymethyl-2-methylpyrimidine 5-phosphotransferase, EC 2.7.1.49
   ATP + Toxopyrimidine <=> ADP + H+ + 4-Amino-5-phosphomethyl-2-methylpyrimidine  (cytosol)
   Genes: 1423767_._3_._peg_._738

5. ATP:4-amino-2-methyl-5-phosphomethylpyrimidine phosphotransferase, EC 2.7.4.7
   ATP + H+ + 4-Amino-5-phosphomethyl-2-methylpyrimidine <=> ADP + 4-Amino-2-methyl-5-diphosphomethylpyrimidine  (cytosol)
   Genes: 1423767_._3_._peg_._738

6. 1-Deoxy-D-xylulose-5-phosphate pyruvate-lyase (carboxylating), EC 2.2.1.7
   Pyruvate + H+ + Glyceraldehyde3-phosphate => CO2 + 1-deoxy-D-xylulose5-phosphate  (cytosol)
   Genes: 1423767_._3_._peg_._878

Genes: 1423767_._3_._peg_._738, 1423767_._3_._peg_._1265, 1423767_._3_._peg_._671, 1423767_._3_._peg_._878, 1423767_._3_._peg_._1486

Subsystem: Thiamine metabolism